Pyrimidine metabolism in Fructilactobacillus sanfranciscensis TMW 1.1304
Subsystem of KBase model GCF_000225325.1, a genome-scale metabolic model of Fructilactobacillus sanfranciscensis TMW 1.1304. It holds 42 reactions and 28 genes.
The model file names no subsystems; reactions are grouped by the subsystem or pathway that their identifiers have in BiGG, VMH, KEGG or MetaCyc, so a group may be only a fragment of its pathway.

1. ATP:CMP phosphotransferase, EC 2.7.4.14, 2.7.4.25
   ATP + CMP + H+ <-> ADP + CDP  (cytosol)
   Genes: LSA_RS03705

2. 2'-Deoxycytidine diphosphate:oxidized-thioredoxin 2'-oxidoreductase, EC 1.17.4.1
   CDP + trdrd -> H2O + dCDP + trdox  (cytosol)
   Genes: LSA_RS02330 and LSA_RS02325 and LSA_RS01000

3. ATP:dCMP phosphotransferase, EC 2.7.4.14, 2.7.4.25
   ATP + H+ + dCMP <-> ADP + dCDP  (cytosol)
   Genes: LSA_RS03705

4. dCTP:cytidine 5'-phosphotransferase, EC 2.7.1.48
   dCTP + Cytidine <-> CMP + H+ + dCDP  (cytosol)
   Genes: LSA_RS03145

5. dCTP:uridine 5'-phosphotransferase, EC 2.7.1.48
   Uridine + dCTP <-> H+ + UMP + dCDP  (cytosol)
   Genes: LSA_RS03145

6. dATP:uridine 5'-phosphotransferase, EC 2.7.1.48
   dATP + Uridine <-> H+ + UMP + dADP  (cytosol)
   Genes: LSA_RS03145

7. dTTP:uridine 5'-phosphotransferase, EC 2.7.1.48
   Uridine + TTP <-> H+ + UMP + dTDP  (cytosol)
   Genes: LSA_RS03145

8. UTP:uridine 5'-phosphotransferase, EC 2.7.1.48
   UTP + Uridine <-> UDP + H+ + UMP  (cytosol)
   Genes: LSA_RS03145

9. dGTP:uridine 5'-phosphotransferase, EC 2.7.1.48
   dGTP + Uridine <-> H+ + UMP + dGDP  (cytosol)
   Genes: LSA_RS03145

10. GTP:uridine 5'-phosphotransferase, EC 2.7.1.48
   GTP + Uridine <-> GDP + H+ + UMP  (cytosol)
   Genes: LSA_RS03145

11. ATP:uridine 5'-phosphotransferase, EC 2.7.1.48
   ATP + Uridine <-> ADP + H+ + UMP  (cytosol)
   Genes: LSA_RS03145

12. dUTP:uridine 5'-phosphotransferase, EC 2.7.1.48
   Uridine + dUTP <-> H+ + UMP + dUDP  (cytosol)
   Genes: LSA_RS03145

13. ITP:uridine 5'-phosphotransferase, EC 2.7.1.48
   ITP + Uridine <-> H+ + IDP + UMP  (cytosol)
   Genes: LSA_RS03145

14. ITP:cytidine 5'-phosphotransferase, EC 2.7.1.48
   ITP + Cytidine <-> CMP + H+ + IDP  (cytosol)
   Genes: LSA_RS03705

15. dUTP:cytidine 5'-phosphotransferase, EC 2.7.1.48
   dUTP + Cytidine <-> CMP + H+ + dUDP  (cytosol)
   Genes: LSA_RS03145

16. dGTP:cytidine 5'-phosphotransferase, EC 2.7.1.48
   dGTP + Cytidine <-> CMP + H+ + dGDP  (cytosol)
   Genes: LSA_RS03145

17. dTTP:cytidine 5'-phosphotransferase, EC 2.7.1.48
   TTP + Cytidine <-> CMP + H+ + dTDP  (cytosol)
   Genes: LSA_RS03145

18. ATP:dTMP phosphotransferase, EC 2.7.4.12, 2.7.4.13, 2.7.4.9
   ATP + H+ + dTMP <-> ADP + dTDP  (cytosol)
   Genes: LSA_RS02385

19. dATP:cytidine 5'-phosphotransferase, EC 2.7.1.48
   dATP + Cytidine <-> CMP + H+ + dADP  (cytosol)
   Genes: LSA_RS03145

20. NADPH:oxidized-thioredoxin oxidoreductase, EC 1.6.4.5, 1.8.1.9
   NADPH + H+ + trdox <-> NADP + trdrd  (cytosol)
   Genes: LSA_RS02560 and LSA_RS01220

21. 2'-Deoxyuridine 5'-diphosphate:oxidized-thioredoxin 2'-oxidoreductase, EC 1.17.4.1
   UDP + trdrd -> H2O + dUDP + trdox  (cytosol)
   Genes: LSA_RS02330 and LSA_RS02325 and LSA_RS01000

22. Cytosine aminohydrolase, EC 3.5.4.1
   H2O + H+ + Cytosine -> NH3 + Uracil  (cytosol)
   Genes: LSA_RS07005

23. uracil hydro-lyase (adding D-ribose 5-phosphate;pseudouridine-5'-phosphate-forming), EC 3.2.-.-, 4.2.1.70
   Uracil + ribose-5-phosphate -> H2O + Pseudouridine 5'-phosphate  (cytosol)
   Genes: (LSA_RS05555 and LSA_RS03985) or (LSA_RS01135 and LSA_RS03535 and LSA_RS03725)

24. UMP:diphosphate phospho-alpha-D-ribosyltransferase, EC 2.4.2.9
   Uracil + PRPP -> PPi + H+ + UMP  (cytosol)
   Genes: LSA_RS03540 and LSA_RS04685

25. dCMP aminohydrolase, EC 3.5.4.12
   H2O + H+ + dCMP -> NH3 + dUMP  (cytosol)
   Genes: LSA_RS04815

26. ATP:deoxyuridine 5'-phosphotransferase, EC 2.7.1.21
   ATP + Deoxyuridine <-> ADP + H+ + dUMP  (cytosol)
   Genes: LSA_RS04710

27. 5,10-Methylenetetrahydrofolate:dUMP C-methyltransferase, EC 2.1.1.45
   5-10-Methylenetetrahydrofolate + dUMP -> dTMP + Dihydrofolate  (cytosol)
   Genes: LSA_RS03670

28. ATP:thymidine 5'-phosphotransferase, EC 2.7.1.21
   ATP + Thymidine <-> ADP + H+ + dTMP  (cytosol)
   Genes: LSA_RS04710

29. Orotidine-5'-phosphate:diphosphate phospho-alpha-D-ribosyl-transferase, EC 2.4.2.10
   PRPP + Orotate -> PPi + H+ + Orotidylic acid  (cytosol)
   Genes: LSA_RS06150

30. orotidine-5'-phosphate carboxy-lyase (UMP-forming), EC 4.1.1.23
   H+ + Orotidylic acid -> CO2 + UMP  (cytosol)
   Genes: LSA_RS06155

31. GTP:cytidine 5'-phosphotransferase, EC 2.7.1.-, 2.7.1.48
   GTP + Cytidine <-> GDP + CMP + H+  (cytosol)
   Genes: LSA_RS03145

32. 2',3'-Cyclic CMP 3'-nucleotidohydrolase, EC 3.1.4.16
   H2O + 2',3'-Cyclic CMP -> H+ + 3'-CMP  (cytosol)
   Genes: LSA_RS00190 and LSA_RS01180

33. 2',3'-Cyclic UMP 3'-nucleotidohydrolase, EC 3.1.4.16
   H2O + 2',3'-Cyclic UMP -> H+ + 3'-UMP  (cytosol)
   Genes: LSA_RS00190 and LSA_RS01180

34. UTP:L-glutamine amido-ligase (ADP-forming), EC 6.3.4.2
   H2O + ATP + L-Glutamine + UTP -> ADP + Phosphate + L-Glutamate + CTP + 2 H+  (cytosol)
   Genes: LSA_RS01990

35. UTP:ammonia ligase(ADP-forming), EC 6.3.4.2
   ATP + NH3 + UTP <-> ADP + Phosphate + CTP + 2 H+  (cytosol)
   Genes: LSA_RS01990

36. 5-Methylcytosine aminohydrolase, EC 3.5.4.1
   H2O + H+ + 5-Methylcytosine -> NH3 + Thymine  (cytosol)
   Genes: LSA_RS07005

37. hydrogen-carbonate:L-glutamine amido-ligase (ADP-forming, carbamate-phosphorylating), EC 6.3.5.5
   H2O + 2 ATP + L-Glutamine + H2CO3 -> 2 ADP + Phosphate + L-Glutamate + 2 H+ + Carbamoylphosphate  (cytosol)
   Genes: LSA_RS03545 and LSA_RS03550

38. Carbamoyl-phosphate:L-aspartate carbamoyltransferase, EC 2.1.3.2
   L-Aspartate + Carbamoylphosphate -> Phosphate + H+ + N-Carbamoyl-L-aspartate  (cytosol)
   Genes: LSA_RS02890

39. (S)-Dihydroorotate amidohydrolase, EC 3.5.2.3
   H+ + N-Carbamoyl-L-aspartate -> H2O + S-Dihydroorotate  (cytosol)

40. ATP:cytidine 5'-phosphotransferase, EC 2.7.1.-, 2.7.1.213, 2.7.1.48
   ATP + Cytidine <-> ADP + CMP + H+  (cytosol)
   Genes: LSA_RS03145

41. UTP:cytidine 5'-phosphotransferase, EC 2.7.1.48
   UTP + Cytidine <-> UDP + CMP + H+  (cytosol)
   Genes: LSA_RS03145

42. dUTP nucleotidohydrolase, EC 3.6.1.19, 3.6.1.23
   H2O + dUTP -> PPi + 2 H+ + dUMP  (cytosol)
   Genes: LSA_RS02230

Genes: LSA_RS03705, LSA_RS03145, LSA_RS06155, LSA_RS07005, LSA_RS04815, LSA_RS06150, LSA_RS00190, LSA_RS01180, LSA_RS04710, LSA_RS05555, LSA_RS03985, LSA_RS01135, LSA_RS03535, LSA_RS03725, LSA_RS03540, LSA_RS04685, LSA_RS01990, LSA_RS02890, LSA_RS03545, LSA_RS03550, LSA_RS02330, LSA_RS02325, LSA_RS01000, LSA_RS02230, LSA_RS02385, LSA_RS02560, LSA_RS01220, LSA_RS03670